Pathway: Sulfur metabolism - Mycobacterium intracellulare subsp. yongonense
KEGG pathway myo00920
Organism: Mycobacterium intracellulare subsp. yongonense (Prokaryotes > Bacteria > Actinomycetota > Mycobacterium)
Derived from the reference map by orthology, which does not show that the pathway is active here.
Class: Metabolism > Energy metabolism

Assimilatory sulfate reduction, sulfate => H2S (module M00176, complete in this genome):
1) Sulfate <=> Adenylyl sulfate. ATP + Sulfate <=> Diphosphate + Adenylyl sulfate (R00529, EC 2.7.7.4). Catalysed by bifunctional enzyme CysN/CysC: OEM_13450; sulfate adenylyltransferase subunit 2: OEM_13440; sulfate adenylyltransferase: OEM_51560, OEM_12480.
2) Adenylyl sulfate => 3'-Phosphoadenylyl sulfate. ATP + Adenylyl sulfate <=> ADP + 3'-Phosphoadenylyl sulfate (R00509, EC 2.7.1.25). Catalysed by adenylylsulfate kinase: OEM_51620, OEM_12470; bifunctional enzyme CysN/CysC: OEM_13450.
3) 3'-Phosphoadenylyl sulfate => Sulfite. Thioredoxin + 3'-Phosphoadenylyl sulfate <=> Thioredoxin disulfide + Sulfite + Adenosine 3',5'-bisphosphate (R02021, EC 1.8.4.8). Catalysed by phosphoadenosine phosphosulfate reductase: OEM_16460.
4) Sulfite <=> Hydrogen sulfide. Hydrogen sulfide + 3 NADP+ + 3 H2O <=> Sulfite + 3 NADPH + 3 H+ (R00858, EC 1.8.1.2). Catalysed by sulfite reductase (NADPH) flavoprotein alpha-component: OEM_17710, OEM_18220. Alternatively: Hydrogen sulfide + 6 Oxidized ferredoxin + 3 H2O <=> Sulfite + 6 Reduced ferredoxin + 6 H+ (R00859, EC 1.8.7.1). Catalysed by sulfite reductase (ferredoxin): OEM_16470, OEM_19120.

Cysteine biosynthesis, serine => cysteine (module M00021, complete in this genome):
1) L-Serine => O-Acetyl-L-serine. L-Serine + Acetyl-CoA <=> O-Acetyl-L-serine + CoA (R00586, EC 2.3.1.30). Catalysed by serine O-acetyltransferase: OEM_18160.
2) O-Acetyl-L-serine + Hydrogen sulfide => L-Cysteine. O-Acetyl-L-serine + Hydrogen sulfide <=> L-Cysteine + Acetate (R00897, EC 2.5.1.47). Catalysed by cysteine synthase: OEM_18170, OEM_03990.

Further reactions:
- 3'-Phosphoadenylyl sulfate => Adenylyl sulfate. 3'-Phosphoadenylyl sulfate + H2O <=> Adenylyl sulfate + Orthophosphate (R00508, EC 3.1.3.7). Catalysed by 3'(2'), 5'-bisphosphate nucleotidase: OEM_51610, OEM_18720, OEM_22050; bifunctional oligoribonuclease and PAP phosphatase NrnA: OEM_35630.
- O-Succinyl-L-homoserine + Hydrogen sulfide => Succinate + L-Homocysteine. O-Succinyl-L-homoserine + Hydrogen sulfide <=> L-Homocysteine + Succinate (R01288, EC 2.5.1.48, 2.5.1.-). Catalysed by cystathionine gamma-synthase: OEM_11190; O-succinylhomoserine sulfhydrylase: OEM_46950.
- Methanethiol => Dimethyl sulfide. S-Adenosyl-L-methionine + Methanethiol <=> S-Adenosyl-L-homocysteine + Dimethyl sulfide (R11546, EC 2.1.1.334). Catalysed by methanethiol S-methyltransferase: OEM_40840.
- Thiosulfate => Sulfite. Thiosulfate + Cyanide ion <=> Sulfite + Thiocyanate (R01931, EC 2.8.1.1). Catalysed by thiosulfate/3-mercaptopyruvate sulfurtransferase: OEM_06700, OEM_19010, OEM_41460.
- L-Homoserine => O-Succinyl-L-homoserine. Succinyl-CoA + L-Homoserine <=> CoA + O-Succinyl-L-homoserine (R01777, EC 2.3.1.46). Catalysed by homoserine O-acetyltransferase/O-succinyltransferase: OEM_42110.
- Alkanesulfonate => Sulfite. Alkanesulfonate + Reduced FMN + Oxygen <=> Aldehyde + FMN + Sulfite + H2O (R07210, EC 1.14.14.5). Catalysed by alkanesulfonate monooxygenase: OEM_45360, OEM_32200.
- Methanesulfonic acid => Sulfite. Methanesulfonic acid + Reduced FMN + Oxygen <=> FMN + Sulfite + H2O + Formaldehyde (R10206, EC 1.14.14.34, 1.14.14.5). Catalysed by alkanesulfonate monooxygenase: OEM_45360, OEM_32200.

Other genes on the map:
- OEM_16420: subI [K23163]
- OEM_16430: sulfate ABC transporter, permease protein CysT [K02046]
- OEM_16440: cysW [K02047]
- OEM_16450: sulfate/thiosulfate import ATP-binding protein CysA [K02045; EC 7.3.2.3]
- OEM_48520: sulfonate binding protein [K15553]
- OEM_23830: ABC transporter, substrate-binding protein, aliphatic sulfonates family protein [K15553]
- OEM_32050: ABC transporter substrate-binding protein [K15553]
- OEM_22740: putative aliphatic sulfonates transport permease protein SsuC [K15554]
- OEM_23810: putative ABC transporter transmembrane subunit [K15554]
- OEM_32040: ABC transporter permease protein [K15554]
- OEM_22750: putative aliphatic sulfonates transport ATP-binding protein SsuB [K15555; EC 7.6.2.14]
- OEM_32030: ABC transporter ATP-binding protein [K15555; EC 7.6.2.14]
- OEM_23820: ABC transporter related protein [K15555; EC 7.6.2.14]

Modules complete in this genome:
- Cysteine biosynthesis, serine => cysteine (M00021)
- Assimilatory sulfate reduction, sulfate => H2S (M00176)
